One subsystem of Lactobacillus perolens DSM 12744 (Tjmoutinho/Lactobacillus), a genome-scale metabolic model of Schleiferilactobacillus perolens DSM 12744: 3 reactions.
The model file names no subsystems; reactions are grouped by the subsystem or pathway that their identifiers have in BiGG, VMH, KEGG or MetaCyc, so a group may be only a fragment of its pathway.

1. rxn03012, EC 3.5.99.-
   L-2-Amino-6-oxopimelate => H2O + H+ + tetrahydrodipicolinate  (cytosol)

2. UDP-N-acetylmuramoyl-L-alanyl-D-glutamate:(L)-meso-2,6-diaminoheptanedioate gamma-ligase (ADP-forming), EC 6.3.2.13
   ATP + meso-2,6-Diaminopimelate + UDP-N-acetylmuramoyl-L-alanyl-D-glutamate => ADP + Phosphate + H+ + UDP-N-acetylmuramoyl-L-alanyl-D-gamma-glutamyl-meso-2-6-diaminopimelate  (cytosol)

3. UDP-N-acetylmuramoyl-L-alanyl-D-glutamyl-meso-2,6-diaminoheptanedioate:D-alanyl-D-alanine ligase(ADP-forming), EC 6.3.2.10, 6.3.2.15
   ATP + Ala-Ala + UDP-N-acetylmuramoyl-L-alanyl-D-gamma-glutamyl-meso-2-6-diaminopimelate => ADP + Phosphate + H+ + UDP-N-acetylmuramoyl-L-alanyl-D-glutamyl-6-carboxy-L-lysyl-D-alanyl- D-alanine  (cytosol)

Subsystem: Lysine biosynthesis